Cardiolipin Biosynthesis CL(18:2(9Z,12Z)/14:0/20:2(11Z,14Z)/18:4(6Z,9Z,12Z,15Z)) (PW299969)

Organism: Mus musculus
Category: Metabolic
Propagated by homology from PW218423

Reactions among these elements:
1. Dihydroxyacetone phosphate + NADH => Glycerol 3-phosphate + NAD; catalyst: Glycerol-3-phosphate dehydrogenase [NAD(+)], cytoplasmic (Gpd1)
2. Linoleoyl-CoA + Glycerol 3-phosphate => Coenzyme A + LysoPA(18:2(9Z,12Z)/0:0); catalyst: Glycerol-3-phosphate acyltransferase (Gpam), glycerol-3-phosphate acyltransferase

Proteins:
Glycerol-3-phosphate dehydrogenase [NAD(+)], cytoplasmic (Gpd1, P13707); Glycerol-3-phosphate dehydrogenase [NAD(+)], cytoplasmic (Gpd1, Q5DTS5); 1-Acyl-sn-glycerol-3-phosphate acyltransferase epsilon (Agpat5, Q9D1E8); 1-acyl-sn-glycerol-3-phosphate acyltransferase epsilon (Agpat5, Q8CGN6); Phosphatidate cytidylyltransferase 2 (Cds2, Q99L43); Phosphatidate cytidylyltransferase 2 (Cds2, Q6NSU1); CDP-diacylglycerol--glycerol-3-phosphate 3-phosphatidyltransferase, mitochondrial (Pgs1, Q8BHF7); CDP-diacylglycerol--glycerol-3-phosphate 3-phosphatidyltransferase, mitochondrial (Pgs1, Q8R4R7); Phosphatidylglycerophosphatase and protein-tyrosine phosphatase 1 (Ptpmt1, Q66GT5); Phosphatidylglycerophosphatase and protein-tyrosine phosphatase 1 (Ptpmt1, Q9D622); Glycerol-3-phosphate acyltransferase; Cardiolipin synthase

Genes in the diagram:
Gpam, Crls1

Metabolites:
Coenzyme A; Cytidine monophosphate; Cytidine triphosphate; Dihydroxyacetone phosphate; Glycerol 3-phosphate; Hydrogen Ion; Linoleoyl-CoA; LysoPA(18:2(9Z,12Z)/0:0); NAD; NADH; PA(18:2(9Z,12Z)/14:0); PG(16:0/16:0); Phosphate; Pyrophosphate; Tetradecanoyl-CoA ; Water

Description:
Cardiolipin (CL) is an important component of the inner mitochondrial membrane where it constitutes about 20% of the total lipid composition. It is essential for the optimal function of numerous enzymes that are involved in mitochondrial energy metabolism (Wikipedia). Cardiolipin biosynthesis occurs mainly in the mitochondria, but there also exists an alternative synthesis route for CDP-diacylglycerol that takes place in the endoplasmic reticulum. This second route may supplement this pathway. All membrane-localized enzymes are coloured dark green in the image. First, dihydroxyacetone phosphate (or glycerone phosphate) from glycolysis is used by the cytosolic enzyme glycerol-3-phosphate dehydrogenase [NAD(+)] to synthesize sn-glycerol 3-phosphate. Second, the mitochondrial outer membrane enzyme glycerol-3-phosphate acyltransferase esterifies an acyl-group to the sn-1 position of sn-glycerol 3-phosphate to form 1-acyl-sn-glycerol 3-phosphate (lysophosphatidic acid or LPA). Third, the enzyme 1-acyl-sn-glycerol-3-phosphate acyltransferase converts LPA into phosphatidic acid (PA or 1,2-diacyl-sn-glycerol 3-phosphate) by esterifying an acyl-group to the sn-2 position of the glycerol backbone. PA is then transferred to the inner mitochondrial membrane to continue cardiolipin synthesis. Fourth, magnesium-dependent phosphatidate cytidylyltransferase catalyzes the conversion of PA into CDP-diacylglycerol. Fifth, CDP-diacylglycerol--glycerol-3-phosphate 3-phosphatidyltransferase synthesizes phosphatidylglycerophosphate (PGP). Sixth, phosphatidylglycerophosphatase and protein-tyrosine phosphatase dephosphorylates PGP to form phosphatidylglycerol (PG). Last, cardiolipin synthase catalyzes the synthesis of cardiolipin by transferring a phosphatidyl group from a second CDP-diacylglycerol to PG. It requires a divalent metal cation cofactor.